Path2Models BMID000000141505: Lysine biosynthesis
Organism: Citrobacter koseri (strain ATCC BAA-895 / CDC 4225-83 / SGSC4696)
16 reactions and 28 genes.
The model assigns no subsystems; reactions are grouped by the KEGG pathway of their KEGG reaction, so a group may be only a fragment of its pathway. Arrows are two-way because the pipeline did not curate directions.

- ATP + L-aspartate(1-) <=> 4-phosphonato-L-aspartic acid(2-) + ADP in the intracellular. ATP:L-aspartate 4-phosphotransferase (EC 2.7.2.4), encoded by metL or thrA or lysC or MetaCyc_GJ8L_3047_MONOMER or MetaCyc_GJ8L_3378_MONOMER or MetaCyc_GJ8L_3885_MONOMER.
- H(+) + 4-phosphonato-L-aspartic acid(2-) + NADPH <=> L-aspartate 4-semialdehyde + NADP(+) + phosphate in the intracellular. L-Aspartate-4-semialdehyde:NADP+ oxidoreductase (phosphorylating) (EC 1.2.1.11), encoded by asd or MetaCyc_GJ8L_4834_MONOMER.
- H(+) + NADH(2-) + L-aspartate 4-semialdehyde <=> L-homoserine zwitterion + NAD(+) in the intracellular. L-Homoserine:NAD+ oxidoreductase (EC 1.1.1.3), encoded by metL or thrA.
- H(+) + L-aspartate 4-semialdehyde + NADPH <=> L-homoserine zwitterion + NADP(+) in the intracellular. L-homoserine:NADP+ oxidoreductase (EC 1.1.1.3), encoded by metL or thrA or MetaCyc_GJ8L_3047_MONOMER or MetaCyc_GJ8L_3378_MONOMER.
- H(+) + NADPH + (S)-2,3-dihydrodipicolinate <=> (S)-2,3,4,5-tetrahydrodipicolinate(2-) + NADP(+) in the intracellular. 2,3,4,5-Tetrahydrodipicolinate:NADP+ oxidoreductase (EC 1.3.1.26), encoded by dapB.
- H(+) + NADH(2-) + (S)-2,3-dihydrodipicolinate <=> (S)-2,3,4,5-tetrahydrodipicolinate(2-) + NAD(+) in the intracellular. 2,3,4,5-Tetrahydrodipicolinate:NAD+ oxidoreductase (EC 1.3.1.26), encoded by dapB.
- H2O + (S)-2,3,4,5-tetrahydrodipicolinate(2-) + succinyl-CoA(5-) <=> CoA + L-2-succinylamino-6-oxoheptanedioate(3-) in the intracellular. Succinyl-CoA:2,3,4,5-tetrahydropyridine-2,6-dicarboxylate N-succinyltransferase (EC 2.3.1.117), encoded by dapD.
- L-2-succinylamino-6-oxoheptanedioate(3-) + L-glutamate <=> N-(3-carboxylatopropionyl)-LL-2,6-diaminopimelate(2-) + 2-oxoglutarate in the intracellular. N-Succinyl-L-2,6-diaminoheptanedioate:2-oxoglutarate amino-transferase (EC 2.6.1.17), encoded by argD or MetaCyc_GJ8L_4762_MONOMER.
- succinate(2-) + (2S,6S)-2,6-diaminopimelic acid dizwitterion <=> N-(3-carboxylatopropionyl)-LL-2,6-diaminopimelate(2-) + H2O in the intracellular. N-Succinyl-LL-2,6-diaminoheptanedioate amidohydrolase (EC 3.5.1.18), encoded by dapE or MetaCyc_GJ8L_316_MONOMER.
- H(+) + H2O + (S)-2,3,4,5-tetrahydrodipicolinate(2-) <=> (S)-2-amino-6-oxopimelate in the intracellular. R04336 (EC 3.5.99.-), no gene assigned.
- pyruvate + L-aspartate 4-semialdehyde <=> H(+) + H2O + (4S)-4-hydroxy-2,3,4,5-tetrahydro-(2S)-dipicolinate in the intracellular. L-aspartate-4-semialdehyde hydro-lyase [adding pyruvate and cyclizing; (2S,4S)-4-hydroxy-2,3,4,5-tetrahydrodipicolinate-forming] (EC 4.3.3.-, 4.3.3.7), encoded by dapA or CKO_RS13205 or CKO_RS21900 or MetaCyc_GJ8L_309_MONOMER.
- H(+) + UDP-N-acetylmuramoyl-L-alanyl-D-glutamyl-6-carboxy-L-lysyl-D-alanyl-D-alanine + ADP + phosphate <=> UDP-N-acetylmuramoyl-L-alanyl-D-gamma-glutamyl-meso-2,6-diaminoheptanedioate(4-) + ATP + D-alanyl-D-alanine in the intracellular. UDP-N-acetylmuramoyl-L-alanyl-D-glutamyl-meso-2,6-diaminoheptanedioate:D-alanyl-D-alanine ligase(ADP-forming) (EC 6.3.2.10, 6.3.2.15), encoded by murF or MetaCyc_GJ8L_3282_MONOMER.
- H(+) + UDP-N-acetylmuramoyl-L-alanyl-D-gamma-glutamyl-meso-2,6-diaminoheptanedioate(4-) + ADP + phosphate <=> ATP + meso-2,6-diaminopimelic acid dizwitterion + UDP-N-acetylmuramoyl-L-alanyl-D-glutamate(4-) in the intracellular. UDP-N-acetylmuramoyl-L-alanyl-D-glutamate:(L)-meso-2,6-diaminoheptanedioate gamma-ligase (ADP-forming) (EC 6.3.2.13), encoded by murE or MetaCyc_GJ8L_3283_MONOMER.
- (2S,6S)-2,6-diaminopimelic acid dizwitterion <=> meso-2,6-diaminopimelic acid dizwitterion in the intracellular. LL-2,6-Diaminoheptanedioate 2-epimerase (EC 5.1.1.7), encoded by dapF or MetaCyc_GJ8L_150_MONOMER.
- H(+) + meso-2,6-diaminopimelic acid dizwitterion <=> CO(2) + L-lysinium(1+) in the intracellular. meso-2,6-diaminoheptanedioate carboxy-lyase (L-lysine-forming) (EC 4.1.1.20), encoded by lysA or MetaCyc_GJ8L_4200_MONOMER.
- H2O + but-1-ene-1,2,4-tricarboxylate <=> (2R)-homocitrate in the intracellular. 2-Hydroxybutane-1,2,4-tricarboxylate hydro-lyase (EC 4.2.1.114, 4.2.1.36, 4.2.1.79), encoded by acnA or CKO_RS09995.

Genes: metL, thrA, lysC, MetaCyc_GJ8L_3047_MONOMER, MetaCyc_GJ8L_3378_MONOMER, MetaCyc_GJ8L_3885_MONOMER, asd, MetaCyc_GJ8L_4834_MONOMER, murF, MetaCyc_GJ8L_3282_MONOMER, dapA, CKO_RS13205, CKO_RS21900, MetaCyc_GJ8L_309_MONOMER, dapB, dapD, argD, MetaCyc_GJ8L_4762_MONOMER, dapE, MetaCyc_GJ8L_316_MONOMER, dapF, MetaCyc_GJ8L_150_MONOMER, lysA, MetaCyc_GJ8L_4200_MONOMER, murE, MetaCyc_GJ8L_3283_MONOMER, acnA, CKO_RS09995